Organism: Homo sapiens
Category: Metabolic

Description
A triglyceride (TG, triacylglycerol, TAG, or triacylglyceride) is an ester derived from glycerol and three fatty acids. Triglycerides are the main constituents of body fat in humans and other animals, as well as vegetable fat. They are also present in the blood to enable the bidirectional transference of adipose fat and blood glucose from the liver, and are a major component of human skin oils. (Wikipedia) De novo biosynthesis of triglycerides is also known as the phosphatidic acid pathway, and it is mainly associated with the liver and adipose tissue. All membrane-localized enzymes are coloured dark green in the image. First, dihydroxyacetone phosphate (or glycerone phosphate) from glycolysis is used by the cytosolic enzyme glycerol-3-phosphate dehydrogenase [NAD(+)] to synthesize sn-glycerol 3-phosphate. Second, the mitochondrial outer membrane enzyme glycerol-3-phosphate acyltransferase esterifies an acyl-group to the sn-1 position of sn-glycerol 3-phosphate to form 1-acyl-sn-glycerol 3-phosphate (lysophosphatidic acid or LPA). The next three steps are localized to the endoplasmic reticulum membrane. The enzyme 1-acyl-sn-glycerol-3-phosphate acyltransferase converts LPA into phosphatidic acid (1,2-diacyl-sn-glycerol 3-phosphate) by esterifying an acyl-group to the sn-2 position of the glycerol backbone. Next, magnesium-dependent phosphatidate phosphatase catalyzes the conversion of phosphatidic acid into diacylglycerol. Last, the enzyme diacylglycerol O-acyltransferase synthesizes triacylglycerol from diacylglycerol and a fatty acyl-CoA.

Steps
1. NADH + Dihydroxyacetone phosphate + Hydrogen Ion => NAD + Glycerol 3-phosphate; catalysed by Glycerol-3-phosphate dehydrogenase [NAD(+)], cytoplasmic (GPD1)
2. Octanoyl-CoA + Glycerol 3-phosphate => Coenzyme A + LPA(8:0/0:0); catalysed by Glycerol-3-phosphate acyltransferase 1, mitochondrial (GPAM)
3. LPA(8:0/0:0) + Isoheptadecanoyl-CoA => Coenzyme A + PA(8:0/i-17:0); catalysed by 1-acyl-sn-glycerol-3-phosphate acyltransferase alpha (AGPAT1)
4. Water + PA(8:0/i-17:0) => DG(8:0/i-17:0/0:0) + Phosphate; catalysed by Phosphatidate phosphatase LPIN1 (LPIN1)
5. DG(8:0/i-17:0/0:0) + Anteisopentadecanoyl-CoA => Coenzyme A + TG(8:0/i-17:0/a-15:0); catalysed by Diacylglycerol O-acyltransferase 1 (DGAT1)

Linked pathways
Glycolysis via Dihydroxyacetone phosphate

Proteins
Glycerol-3-phosphate acyltransferase 1, mitochondrial (GPAM, Q9HCL2); Glycerol-3-phosphate dehydrogenase [NAD(+)], cytoplasmic (GPD1, P21695); 1-acyl-sn-glycerol-3-phosphate acyltransferase alpha (AGPAT1, Q99943); Diacylglycerol O-acyltransferase 1 (DGAT1, O75907); Phosphatidate phosphatase LPIN1 (LPIN1, Q14693)

Metabolites
Anteisopentadecanoyl-CoA; Coenzyme A; DG(8:0/i-17:0/0:0); Dihydroxyacetone phosphate; Glycerol 3-phosphate; Hydrogen Ion; Isoheptadecanoyl-CoA; LPA(8:0/0:0); NAD; NADH; Octanoyl-CoA; PA(8:0/i-17:0); Phosphate; TG(8:0/i-17:0/a-15:0); Water

References
PMID 18238778, PMID 21873652, PMID 16214399, PMID 8944226, PMID 24549054, PMID 7772607, PMID 14702039, PMID 17974005

Pathway: De Novo Triacylglycerol Biosynthesis TG(8:0/i-17:0/a-15:0) (SMP0037675, PW038578)